One subsystem of Path2Models BMID000000140429, a genome-scale metabolic model of Streptococcus pneumoniae (strain Hungary19A-6): 25 reactions and 37 genes.
The model assigns no subsystems; reactions are grouped by the KEGG pathway of their KEGG reaction, so a group may be only a fragment of its pathway. Arrows are two-way because the pipeline did not curate directions.

1. D-fructose-1,6-bisphosphate D-glyceraldehyde-3-phosphate-lyase (glycerone-phosphate-forming), EC 4.1.2.13
   D-fructofuranose 1,6-bisphosphate(4-) ⇌ D-glyceraldehyde 3-phosphate + glycerone phosphate  (intracellular)
   Genes: SPH_0699 or MetaCyc_GHY0_686_MONOMER
   KEGG R01068, R01070

2. D-glyceraldehyde 3-phosphate:NADP+ oxidoreductase, EC 1.2.1.9
   H2O + NADP(+) + D-glyceraldehyde 3-phosphate ⇌ 2 H(+) + 3-phospho-D-glycerate + NADPH  (intracellular)
   Genes: SPH_1213 or MetaCyc_GHY0_1191_MONOMER
   KEGG R01058

3. 2-dehydro-3-deoxy-D-gluconate-6-phosphate D-glyceraldehyde-3-phosphate-lyase, EC 4.1.2.-, 4.1.2.14
   pyruvate + D-glyceraldehyde 3-phosphate ⇌ 2-dehydro-3-deoxy-6-phosphonato-D-gluconate(3-)  (intracellular)
   Genes: SPH_0428
   KEGG R05605

4. ATP:2-dehydro-3-deoxy-D-gluconate 6-phosphotransferase, EC 2.7.1.45
   H(+) + 2-dehydro-3-deoxy-6-phosphonato-D-gluconate(3-) + ADP ⇌ ATP + 2-dehydro-3-deoxy-D-gluconate  (intracellular)
   Genes: SPH_0429 or MetaCyc_GHY0_422_MONOMER
   KEGG R01541

5. 2-deoxy-D-ribose-5-phosphate acetaldehyde-lyase (D-glyceraldehyde-3-phosphate-forming), EC 4.1.2.4
   D-glyceraldehyde 3-phosphate + acetaldehyde ⇌ 2-deoxy-D-ribofuranose 5-phosphate(2-)  (intracellular)
   Genes: SPH_0942 or MetaCyc_GHY0_922_MONOMER
   KEGG R01066

6. 2-deoxy-D-ribose 1-phosphate 1,5-phosphomutase, EC 5.4.2.7
   2-deoxy-alpha-D-ribose 1-phosphate(2-) ⇌ 2-deoxy-D-ribofuranose 5-phosphate(2-)  (intracellular)
   Genes: SPH_0927 or MetaCyc_GHY0_907_MONOMER
   KEGG R02749

7. Sedoheptulose-7-phosphate:D-glyceraldehyde-3-phosphate glycolaldehyde transferase, EC 2.2.1.1
   sedoheptulose 7-phosphate(2-) + D-glyceraldehyde 3-phosphate ⇌ D-xylulose 5-phosphate(2-) + D-ribose 5-phosphate  (intracellular)
   Genes: SPH_1729 or SPH_2183 or SPH_2319 or SPH_2320 or MetaCyc_GHY0_2283_MONOMER or MetaCyc_GHY0_1698_MONOMER or MetaCyc_GHY0_2147_MONOMER
   KEGG R01641

8. ATP:D-ribose-5-phosphate diphosphotransferase, EC 2.7.6.1
   H(+) + AMP + 5-phosphoribosyl diphosphate ⇌ ATP + D-ribose 5-phosphate  (intracellular)
   Genes: SPH_0127 or SPH_1186 or MetaCyc_GHY0_125_MONOMER or MetaCyc_GHY0_1165_MONOMER
   KEGG R01049

9. D-Ribose 1,5-phosphomutase, EC 5.4.2.2, 5.4.2.7
   alpha-D-ribose 1-phosphate(2-) ⇌ D-ribose 5-phosphate  (intracellular)
   Genes: SPH_0927 or SPH_1610 or MetaCyc_GHY0_907_MONOMER
   KEGG R01057

10. D-ribose-5-phosphate aldose-ketose-isomerase, EC 5.3.1.20, 5.3.1.6
   D-ribulose 5-phosphate(2-) ⇌ D-ribose 5-phosphate  (intracellular)
   Genes: SPH_0926 or MetaCyc_GHY0_906_MONOMER
   KEGG R01056

11. D-Ribulose-5-phosphate 3-epimerase, EC 5.1.3.1
   D-xylulose 5-phosphate(2-) ⇌ D-ribulose 5-phosphate(2-)  (intracellular)
   Genes: SPH_2124 or MetaCyc_GHY0_2089_MONOMER
   KEGG R01529

12. 6-phospho-D-gluconate:NADP+ 2-oxidoreductase (decarboxylating), EC 1.1.1.-, 1.1.1.44
   CO(2) + D-ribulose 5-phosphate(2-) + NADPH ⇌ 6-phosphonatooxy-D-gluconate + NADP(+)  (intracellular)
   Genes: SPH_0482 or MetaCyc_GHY0_476_MONOMER
   KEGG R01528

13. 6-Phospho-D-glucono-1,5-lactone lactonohydrolase, EC 3.1.1.31
   H2O + 6-O-phosphono-D-glucono-1,5-lactone ⇌ H(+) + 6-phosphonatooxy-D-gluconate  (intracellular)
   Genes: SPH_1617 or MetaCyc_GHY0_1330_MONOMER
   KEGG R02035

14. ATP:D-Gluconate 6-phosphotransferase, EC 2.7.1.12
   H(+) + 6-phosphonatooxy-D-gluconate + ADP ⇌ ATP + D-gluconate  (intracellular)
   Genes: MetaCyc_GHY0_2344_MONOMER
   KEGG R01737

15. D-gluconate:NADP+ 2-oxidoreductase, EC 1.1.1.215
   H(+) + 2-dehydro-D-gluconate + NADPH ⇌ D-gluconate + NADP(+)  (intracellular)
   KEGG R01739

16. D-Glucono-1,5-lactone lactonohydrolase, EC 3.1.1.17
   H2O + D-glucono-1,5-lactone ⇌ H(+) + D-gluconate  (intracellular)
   KEGG R01519

17. D-glucose-6-phosphate:NADP+ 1-oxidoreductase, EC 1.1.1.49
   H(+) + 6-O-phosphono-D-glucono-1,5-lactone + NADPH ⇌ NADP(+) + beta-D-glucose 6-phosphate(2-)  (intracellular)
   Genes: SPH_1358 or MetaCyc_GHY0_1330_MONOMER
   KEGG R00835, R02736

18. alpha-D-Glucose 6-phosphate ketol-isomerase, EC 5.1.3.15, 5.3.1.9
   alpha-D-glucose 6-phosphate(2-) ⇌ beta-D-glucose 6-phosphate(2-)  (intracellular)
   Genes: SPH_2257
   KEGG R02739

19. D-Fructose 6-phosphate:D-glyceraldehyde-3-phosphate glycolaldehyde transferase, EC 2.2.1.1
   D-xylulose 5-phosphate(2-) + D-erythrose 4-phosphate(2-) ⇌ D-glyceraldehyde 3-phosphate + beta-D-fructofuranose 6-phosphate(2-)  (intracellular)
   Genes: SPH_1729 or SPH_2183 or SPH_2319 or SPH_2320 or MetaCyc_GHY0_2283_MONOMER or MetaCyc_GHY0_1698_MONOMER or MetaCyc_GHY0_2147_MONOMER
   KEGG R01067, R01830

20. D-Xylulose 5-phosphate D-glyceraldehyde-3-phosphate-lyase (adding phosphate; acetyl-phosphate-forming), EC 4.1.2.22, 4.1.2.9
   H2O + acetyl phosphate(2-) + D-glyceraldehyde 3-phosphate ⇌ D-xylulose 5-phosphate(2-) + phosphate  (intracellular)
   KEGG R01621

21. sedoheptulose-7-phosphate:D-glyceraldehyde-3-phosphate glyceronetransferase, EC 2.2.1.2
   D-erythrose 4-phosphate(2-) + beta-D-fructofuranose 6-phosphate(2-) ⇌ sedoheptulose 7-phosphate(2-) + D-glyceraldehyde 3-phosphate  (intracellular)
   KEGG R01827, R08575

22. ATP:D-fructose-6-phosphate 1-phosphotransferase, EC 2.7.1.11
   H(+) + D-fructofuranose 1,6-bisphosphate(4-) + ADP ⇌ ATP + beta-D-fructofuranose 6-phosphate(2-)  (intracellular)
   Genes: SPH_1003 or MetaCyc_GHY0_984_MONOMER
   KEGG R00756, R04779

23. alpha-D-Glucose 6-phosphate ketol-isomerase, EC 5.3.1.9
   beta-D-fructofuranose 6-phosphate(2-) ⇌ alpha-D-glucose 6-phosphate(2-)  (intracellular)
   Genes: SPH_2257 or MetaCyc_GHY0_2220_MONOMER
   KEGG R02740

24. D-Fructose-1,6-bisphosphate 1-phosphohydrolase, EC 3.1.3.11
   H2O + D-fructofuranose 1,6-bisphosphate(4-) ⇌ beta-D-fructofuranose 6-phosphate(2-) + phosphate  (intracellular)
   Genes: SPH_1003
   KEGG R00762, R04780

25. ADP:D-fructose-6-phosphate 1-phosphotransferase, EC 2.7.1.146
   H(+) + AMP + D-fructofuranose 1,6-bisphosphate(4-) ⇌ ADP + beta-D-fructofuranose 6-phosphate(2-)  (intracellular)
   Genes: SPH_1003
   KEGG R05805, R09084

Genes: SPH_0699, MetaCyc_GHY0_686_MONOMER, SPH_1003, MetaCyc_GHY0_984_MONOMER, SPH_2257, MetaCyc_GHY0_2220_MONOMER, SPH_1213, MetaCyc_GHY0_1191_MONOMER, SPH_0428, SPH_0927, MetaCyc_GHY0_907_MONOMER, SPH_0942, MetaCyc_GHY0_922_MONOMER, SPH_0127, SPH_1186, MetaCyc_GHY0_125_MONOMER, MetaCyc_GHY0_1165_MONOMER, SPH_1610, SPH_1729, SPH_2183, SPH_2319, SPH_2320, MetaCyc_GHY0_2283_MONOMER, MetaCyc_GHY0_1698_MONOMER, MetaCyc_GHY0_2147_MONOMER, SPH_0926, MetaCyc_GHY0_906_MONOMER, SPH_2124, MetaCyc_GHY0_2089_MONOMER, SPH_0482, MetaCyc_GHY0_476_MONOMER, SPH_1617, MetaCyc_GHY0_1330_MONOMER, SPH_1358, SPH_0429, MetaCyc_GHY0_422_MONOMER, MetaCyc_GHY0_2344_MONOMER

Subsystem: Pentose phosphate pathway